Pathway: Propanoate metabolism - Priestia megaterium DSM 319
KEGG pathway bmd00640
Organism: Priestia megaterium DSM 319 (Prokaryotes > Bacteria > Bacilli > Priestia)
The steps and any description are KEGG's general ones. This genome's genes are matched to them by orthology.
Class: Metabolism > Carbohydrate metabolism

[Propanoyl-CoA metabolism, propanoyl-CoA => succinyl-CoA (module M00741, partly present)]
Step 1: Propanoyl-CoA => (S)-Methylmalonyl-CoA. ATP + Propanoyl-CoA + HCO3- <=> ADP + Orthophosphate + (S)-Methylmalonyl-CoA (R01859, EC 6.4.1.3). Catalysed by propionyl-CoA carboxylase beta subunit: BMD_4412.
Step 2: (S)-Methylmalonyl-CoA <=> (R)-Methylmalonyl-CoA. (R)-Methylmalonyl-CoA <=> (S)-Methylmalonyl-CoA (R02765, EC 5.1.99.1). Catalysed by methylmalonyl-CoA/ethylmalonyl-CoA epimerase: mce (BMD_4413).
Step 3: (R)-Methylmalonyl-CoA <=> Succinyl-CoA (R00833, EC 5.4.99.2). Catalysed by methylmalonyl-CoA mutase: mutB (BMD_4421), mutA (BMD_4422).

[Further reactions]
* 3-Oxopropanoate => Acetyl-CoA. 3-Oxopropanoate + CoA + NAD+ <=> Acetyl-CoA + CO2 + NADH + H+ (R00705, EC 1.2.1.18, 1.2.1.27). Catalysed by malonate-semialdehyde dehydrogenase (acetylating) / methylmalonate-semialdehyde dehydrogenase: mmsA (BMD_0493), mmsA (BMD_1655), mmsA (BMD_3463), mmsA (BMD_4404).
* 3-Oxopropanoate => Acetyl-CoA. 3-Oxopropanoate + CoA + NADP+ <=> Acetyl-CoA + CO2 + NADPH + H+ (R00706, EC 1.2.1.18). Catalysed by malonate-semialdehyde dehydrogenase (acetylating) / methylmalonate-semialdehyde dehydrogenase: mmsA.
* Oxaloacetate + Propanoyl-CoA <=> 2-Methylcitrate. 2-Methylcitrate + CoA <=> Propanoyl-CoA + Oxaloacetate + H2O (R00931, EC 2.3.3.5). Catalysed by 2-methylcitrate synthase: citZ (BMD_4756).
* (Z)-But-2-ene-1,2,3-tricarboxylate <=> (2S,3R)-3-Hydroxybutane-1,2,3-tricarboxylate. (2S,3R)-3-Hydroxybutane-1,2,3-tricarboxylate <=> (Z)-But-2-ene-1,2,3-tricarboxylate + H2O (R04425, EC 4.2.1.99). Catalysed by aconitate hydratase A / 2-methylisocitrate dehydratase: acnA (BMD_2546).
* (2S,3R)-3-Hydroxybutane-1,2,3-tricarboxylate <=> Succinate. (2S,3R)-3-Hydroxybutane-1,2,3-tricarboxylate <=> Pyruvate + Succinate (R00409, EC 4.1.3.30). Catalysed by isocitrate/methylisocitrate lyase: aceA (BMD_0637).
* Propanoyl-CoA <=> Propionyladenylate. Propionyladenylate + CoA <=> AMP + Propanoyl-CoA (R00926, EC 6.2.1.1). Catalysed by acetyl-CoA synthetase: BMD_2437, acsA (BMD_4798).
* Propionyladenylate <=> Propanoate. ATP + Propanoate <=> Diphosphate + Propionyladenylate (R01354, EC 6.2.1.1). Catalysed by acetyl-CoA synthetase: BMD_2437, acsA.
* Propanoyl phosphate <=> Propanoyl-CoA. Propanoyl-CoA + Orthophosphate <=> Propanoyl phosphate + CoA (R00921, EC 2.3.1.8). Catalysed by phosphate acetyltransferase: pta (BMD_5188).
* Thiamin diphosphate + 2-Oxobutanoate => 2-(alpha-Hydroxypropyl)thiamine diphosphate. 2-Oxobutanoate + Thiamin diphosphate <=> 2-(alpha-Hydroxypropyl)thiamine diphosphate + CO2 (R10996, EC 1.2.4.4). Catalysed by 2-oxoisovalerate dehydrogenase E1 component subunit alpha: bkdAA (BMD_4425); 2-oxoisovalerate dehydrogenase E1 component subunit beta: bkdAB (BMD_4424).
* 2-(alpha-Hydroxypropyl)thiamine diphosphate + Enzyme N6-(lipoyl)lysine <=> Enzyme N6-(S-propyldihydrolipoyl)lysine + Thiamin diphosphate (R10997, EC 1.2.4.4). Catalysed by 2-oxoisovalerate dehydrogenase E1 component subunit alpha: bkdAA; 2-oxoisovalerate dehydrogenase E1 component subunit beta: bkdAB.
* Enzyme N6-(S-propyldihydrolipoyl)lysine => Enzyme N6-(dihydrolipoyl)lysine + Propanoyl-CoA. Propanoyl-CoA + Enzyme N6-(dihydrolipoyl)lysine <=> CoA + Enzyme N6-(S-propyldihydrolipoyl)lysine (R10998, EC 2.3.1.168). Catalysed by 2-oxoisovalerate dehydrogenase E2 component (dihydrolipoyl transacylase): bkdB (BMD_4423).
* Enzyme N6-(dihydrolipoyl)lysine => Enzyme N6-(lipoyl)lysine. Enzyme N6-(dihydrolipoyl)lysine + NAD+ <=> Enzyme N6-(lipoyl)lysine + NADH + H+ (R07618, EC 1.8.1.4). Catalysed by dihydrolipoyl dehydrogenase: pdhD (BMD_1329), acoL (BMD_1875), lpdV (BMD_4426).
* Propanoate <=> Propanoyl phosphate. ATP + Propanoate <=> ADP + Propanoyl phosphate (R01353, EC 2.7.2.1). Catalysed by acetate kinase: ackA (BMD_4779).
* Propenoyl-CoA => Propanoyl-CoA. Propanoyl-CoA + NADP+ <=> Propenoyl-CoA + NADPH + H+ (R00919, EC 1.3.1.-). Catalysed by acrylyl-CoA reductase (NADPH): BMD_0543.
* beta-Alanine <=> 3-Oxopropanoate. beta-Alanine + 2-Oxoglutarate <=> 3-Oxopropanoate + L-Glutamate (R00908, EC 2.6.1.19). Catalysed by 4-aminobutyrate aminotransferase: BMD_0945, BMD_1076, BMD_2335; 4-aminobutyrate aminotransferase / (S)-3-amino-2-methylpropionate transaminase / 5-aminovalerate transaminase: gabT (BMD_4063).
* Acetyl-CoA => Malonyl-CoA. ATP + Acetyl-CoA + HCO3- <=> ADP + Orthophosphate + Malonyl-CoA (R00742, EC 6.4.1.2). Catalysed by acetyl-CoA carboxylase, biotin carboxylase subunit: accC (BMD_2463), BMD_4277, accC (BMD_4447); acetyl-CoA carboxylase carboxyl transferase subunit alpha: accA (BMD_4761); acetyl-CoA carboxylase carboxyl transferase subunit beta: accD (BMD_4762); acetyl-CoA carboxylase biotin carboxyl carrier protein: accB (BMD_2464), BMD_4276, accB (BMD_4448).
* (S)-Methylmalonate semialdehyde => Propanoyl-CoA. (S)-Methylmalonate semialdehyde + CoA + NAD+ <=> Propanoyl-CoA + CO2 + NADH + H+ (R00935, EC 1.2.1.27). Catalysed by malonate-semialdehyde dehydrogenase (acetylating) / methylmalonate-semialdehyde dehydrogenase: mmsA.
* Succinate <=> Succinyl-CoA. ATP + Succinate + CoA <=> ADP + Orthophosphate + Succinyl-CoA (R00405, EC 6.2.1.5). Catalysed by succinyl-CoA synthetase alpha subunit: sucD (BMD_4191); succinyl-CoA synthetase beta subunit: sucC (BMD_4192).
* 2-Hydroxybutanoic acid <=> 2-Oxobutanoate. 2-Hydroxybutanoic acid + NAD+ <=> 2-Oxobutanoate + NADH + H+ (R01000, EC 1.1.1.27). Catalysed by L-lactate dehydrogenase: ldh (BMD_0524).
* Glycerone phosphate => Methylglyoxal. Glycerone phosphate <=> Methylglyoxal + Orthophosphate (R01016, EC 4.2.3.3). Catalysed by methylglyoxal synthase: mgsA (BMD_1366).
* (S)-Lactaldehyde <=> Methylglyoxal. (S)-Lactaldehyde + NADP+ <=> Methylglyoxal + NADPH + H+ (R02260, EC 1.1.1.283). Catalysed by methylglyoxal/glyoxal reductase: BMD_0912, BMD_1068, BMD_3715.
